Fatty acid metabolism - Ochotona princeps (American pika) (part 1 of 2)
KEGG pathway opi01212
Organism: Ochotona princeps (American pika) (Eukaryotes > Animals > Mammals > Lagomorpha)
Genes are placed on KEGG's reference pathway by orthology. The organism may not use every step.
Class: Pathway map

Fatty acid biosynthesis, elongation (module M00083, complete in this genome)
(1) Acetyl-[acyl-carrier protein] + Malonyl-[acyl-carrier protein] => Acetoacetyl-[acp]. Acetyl-[acyl-carrier protein] + Malonyl-[acyl-carrier protein] <=> Acetoacetyl-[acp] + CO2 + Acyl-carrier protein (R04355, EC 2.3.1.179, 2.3.1.85). Catalysed by fatty acid synthase, animal type: FASN (101535716); 3-oxoacyl-[acyl-carrier-protein] synthase II: OXSM (101518800).
(2) Acetoacetyl-[acp] => (3R)-3-Hydroxybutanoyl-[acyl-carrier protein]. (3R)-3-Hydroxybutanoyl-[acyl-carrier protein] + NADP+ <=> Acetoacetyl-[acp] + NADPH + H+ (R04533, EC 2.3.1.85, 1.1.1.-). Catalysed by fatty acid synthase, animal type: FASN; carbonyl reductase 4 / 3-oxoacyl-[acyl-carrier protein] reductase beta subunit: CBR4 (101520637).
(3) (3R)-3-Hydroxybutanoyl-[acyl-carrier protein] => But-2-enoyl-[acyl-carrier protein]. (3R)-3-Hydroxybutanoyl-[acyl-carrier protein] <=> But-2-enoyl-[acyl-carrier protein] + H2O (R04428, EC 2.3.1.85, 4.2.1.-). Catalysed by fatty acid synthase, animal type: FASN; 3-hydroxyacyl-thioester dehydratase, animal type: HTD2 (118760304).
(4) But-2-enoyl-[acyl-carrier protein] => Butyryl-[acp]. Butyryl-[acp] + NADP+ <=> But-2-enoyl-[acyl-carrier protein] + NADPH + H+ (R04430, EC 2.3.1.85, 1.3.1.-). Catalysed by fatty acid synthase, animal type: FASN; mitochondrial enoyl-[acyl-carrier protein] reductase / trans-2-enoyl-CoA reductase: MECR (101524422).
(5) Butyryl-[acp] + Malonyl-[acyl-carrier protein] => 3-Oxohexanoyl-[acp]. Butyryl-[acp] + Malonyl-[acyl-carrier protein] <=> 3-Oxohexanoyl-[acp] + CO2 + Acyl-carrier protein (R04952, EC 2.3.1.179, 2.3.1.85). Catalysed by fatty acid synthase, animal type: FASN; 3-oxoacyl-[acyl-carrier-protein] synthase II: OXSM.
(6) 3-Oxohexanoyl-[acp] => (3R)-3-Hydroxyhexanoyl-[acyl-carrier protein]. (3R)-3-Hydroxyhexanoyl-[acyl-carrier protein] + NADP+ <=> 3-Oxohexanoyl-[acp] + NADPH + H+ (R04953, EC 2.3.1.85, 1.1.1.-). Catalysed by fatty acid synthase, animal type: FASN; carbonyl reductase 4 / 3-oxoacyl-[acyl-carrier protein] reductase beta subunit: CBR4.
(7) (3R)-3-Hydroxyhexanoyl-[acyl-carrier protein] => trans-Hex-2-enoyl-[acp]. (3R)-3-Hydroxyhexanoyl-[acyl-carrier protein] <=> trans-Hex-2-enoyl-[acp] + H2O (R04954, EC 2.3.1.85, 4.2.1.-). Catalysed by fatty acid synthase, animal type: FASN; 3-hydroxyacyl-thioester dehydratase, animal type: HTD2.
(8) trans-Hex-2-enoyl-[acp] => Hexanoyl-[acp]. Hexanoyl-[acp] + NADP+ <=> trans-Hex-2-enoyl-[acp] + NADPH + H+ (R04956, EC 2.3.1.85, 1.3.1.-). Catalysed by fatty acid synthase, animal type: FASN; mitochondrial enoyl-[acyl-carrier protein] reductase / trans-2-enoyl-CoA reductase: MECR.
(9) Hexanoyl-[acp] + Malonyl-[acyl-carrier protein] => 3-Oxooctanoyl-[acp]. Hexanoyl-[acp] + Malonyl-[acyl-carrier protein] <=> 3-Oxooctanoyl-[acp] + CO2 + Acyl-carrier protein (R04957, EC 2.3.1.179, 2.3.1.85). Catalysed by fatty acid synthase, animal type: FASN; 3-oxoacyl-[acyl-carrier-protein] synthase II: OXSM.
(10) 3-Oxooctanoyl-[acp] => (3R)-3-Hydroxyoctanoyl-[acyl-carrier protein]. (3R)-3-Hydroxyoctanoyl-[acyl-carrier protein] + NADP+ <=> 3-Oxooctanoyl-[acp] + NADPH + H+ (R04536, EC 2.3.1.85, 1.1.1.-). Catalysed by fatty acid synthase, animal type: FASN; carbonyl reductase 4 / 3-oxoacyl-[acyl-carrier protein] reductase beta subunit: CBR4.
(11) (3R)-3-Hydroxyoctanoyl-[acyl-carrier protein] => trans-Oct-2-enoyl-[acp]. (3R)-3-Hydroxyoctanoyl-[acyl-carrier protein] <=> trans-Oct-2-enoyl-[acp] + H2O (R04537, EC 2.3.1.85, 4.2.1.-). Catalysed by fatty acid synthase, animal type: FASN; 3-hydroxyacyl-thioester dehydratase, animal type: HTD2.
(12) trans-Oct-2-enoyl-[acp] => Octanoyl-[acp]. Octanoyl-[acp] + NADP+ <=> trans-Oct-2-enoyl-[acp] + NADPH + H+ (R04959, EC 2.3.1.85, 1.3.1.-). Catalysed by fatty acid synthase, animal type: FASN; mitochondrial enoyl-[acyl-carrier protein] reductase / trans-2-enoyl-CoA reductase: MECR.
(13) Octanoyl-[acp] + Malonyl-[acyl-carrier protein] => 3-Oxodecanoyl-[acp]. Octanoyl-[acp] + Malonyl-[acyl-carrier protein] <=> 3-Oxodecanoyl-[acp] + CO2 + Acyl-carrier protein (R04960, EC 2.3.1.179, 2.3.1.85). Catalysed by fatty acid synthase, animal type: FASN; 3-oxoacyl-[acyl-carrier-protein] synthase II: OXSM.
(14) 3-Oxodecanoyl-[acp] => (3R)-3-Hydroxydecanoyl-[acyl-carrier protein]. (3R)-3-Hydroxydecanoyl-[acyl-carrier protein] + NADP+ <=> 3-Oxodecanoyl-[acp] + NADPH (R04534, EC 2.3.1.85, 1.1.1.-). Catalysed by fatty acid synthase, animal type: FASN; carbonyl reductase 4 / 3-oxoacyl-[acyl-carrier protein] reductase beta subunit: CBR4.
(15) (3R)-3-Hydroxydecanoyl-[acyl-carrier protein] => trans-Dec-2-enoyl-[acp]. (3R)-3-Hydroxydecanoyl-[acyl-carrier protein] <=> trans-Dec-2-enoyl-[acp] + H2O (R04535, EC 2.3.1.85, 4.2.1.-). Catalysed by fatty acid synthase, animal type: FASN; 3-hydroxyacyl-thioester dehydratase, animal type: HTD2.
(16) trans-Dec-2-enoyl-[acp] => Decanoyl-[acp]. Decanoyl-[acp] + NADP+ <=> trans-Dec-2-enoyl-[acp] + NADPH + H+ (R04962, EC 2.3.1.85, 1.3.1.-). Catalysed by fatty acid synthase, animal type: FASN; mitochondrial enoyl-[acyl-carrier protein] reductase / trans-2-enoyl-CoA reductase: MECR.
(17) Decanoyl-[acp] + Malonyl-[acyl-carrier protein] => 3-Oxododecanoyl-[acp]. Decanoyl-[acp] + Malonyl-[acyl-carrier protein] <=> 3-Oxododecanoyl-[acp] + CO2 + Acyl-carrier protein (R04963, EC 2.3.1.179, 2.3.1.85). Catalysed by fatty acid synthase, animal type: FASN; 3-oxoacyl-[acyl-carrier-protein] synthase II: OXSM.
(18) 3-Oxododecanoyl-[acp] => (3R)-3-Hydroxydodecanoyl-[acyl-carrier protein]. (3R)-3-Hydroxydodecanoyl-[acyl-carrier protein] + NADP+ <=> 3-Oxododecanoyl-[acp] + NADPH + H+ (R04964, EC 2.3.1.85, 1.1.1.-). Catalysed by fatty acid synthase, animal type: FASN; carbonyl reductase 4 / 3-oxoacyl-[acyl-carrier protein] reductase beta subunit: CBR4.
(19) (3R)-3-Hydroxydodecanoyl-[acyl-carrier protein] => trans-Dodec-2-enoyl-[acp]. (3R)-3-Hydroxydodecanoyl-[acyl-carrier protein] <=> trans-Dodec-2-enoyl-[acp] + H2O (R04965, EC 2.3.1.85, 4.2.1.-). Catalysed by fatty acid synthase, animal type: FASN; 3-hydroxyacyl-thioester dehydratase, animal type: HTD2.
(20) trans-Dodec-2-enoyl-[acp] => Dodecanoyl-[acyl-carrier protein]. Dodecanoyl-[acyl-carrier protein] + NADP+ <=> trans-Dodec-2-enoyl-[acp] + NADPH + H+ (R04725, EC 2.3.1.85, 1.3.1.-). Catalysed by fatty acid synthase, animal type: FASN; mitochondrial enoyl-[acyl-carrier protein] reductase / trans-2-enoyl-CoA reductase: MECR.
(21) Dodecanoyl-[acyl-carrier protein] + Malonyl-[acyl-carrier protein] => 3-Oxotetradecanoyl-[acp]. Dodecanoyl-[acyl-carrier protein] + Malonyl-[acyl-carrier protein] <=> 3-Oxotetradecanoyl-[acp] + CO2 + Acyl-carrier protein (R04726, EC 2.3.1.179, 2.3.1.85). Catalysed by fatty acid synthase, animal type: FASN; 3-oxoacyl-[acyl-carrier-protein] synthase II: OXSM.
(22) 3-Oxotetradecanoyl-[acp] => (3R)-3-Hydroxytetradecanoyl-[acyl-carrier protein]. (3R)-3-Hydroxytetradecanoyl-[acyl-carrier protein] + NADP+ <=> 3-Oxotetradecanoyl-[acp] + NADPH + H+ (R04566, EC 2.3.1.85, 1.1.1.-). Catalysed by fatty acid synthase, animal type: FASN; carbonyl reductase 4 / 3-oxoacyl-[acyl-carrier protein] reductase beta subunit: CBR4.
(23) (3R)-3-Hydroxytetradecanoyl-[acyl-carrier protein] => trans-Tetradec-2-enoyl-[acp]. (3R)-3-Hydroxytetradecanoyl-[acyl-carrier protein] <=> trans-Tetradec-2-enoyl-[acp] + H2O (R04568, EC 2.3.1.85, 4.2.1.-). Catalysed by fatty acid synthase, animal type: FASN; 3-hydroxyacyl-thioester dehydratase, animal type: HTD2.
(24) trans-Tetradec-2-enoyl-[acp] => Tetradecanoyl-[acp]. Tetradecanoyl-[acp] + NADP+ <=> trans-Tetradec-2-enoyl-[acp] + NADPH + H+ (R04967, EC 2.3.1.85, 1.3.1.-). Catalysed by fatty acid synthase, animal type: FASN; mitochondrial enoyl-[acyl-carrier protein] reductase / trans-2-enoyl-CoA reductase: MECR.
(25) Tetradecanoyl-[acp] + Malonyl-[acyl-carrier protein] => 3-Oxohexadecanoyl-[acp]. Tetradecanoyl-[acp] + Malonyl-[acyl-carrier protein] <=> 3-Oxohexadecanoyl-[acp] + CO2 + Acyl-carrier protein (R04968, EC 2.3.1.179, 2.3.1.85). Catalysed by fatty acid synthase, animal type: FASN; 3-oxoacyl-[acyl-carrier-protein] synthase II: OXSM.
(26) 3-Oxohexadecanoyl-[acp] => (3R)-3-Hydroxypalmitoyl-[acyl-carrier protein]. (3R)-3-Hydroxypalmitoyl-[acyl-carrier protein] + NADP+ <=> 3-Oxohexadecanoyl-[acp] + NADPH + H+ (R04543, EC 2.3.1.85, 1.1.1.-). Catalysed by fatty acid synthase, animal type: FASN; carbonyl reductase 4 / 3-oxoacyl-[acyl-carrier protein] reductase beta subunit: CBR4.
(27) (3R)-3-Hydroxypalmitoyl-[acyl-carrier protein] => trans-Hexadec-2-enoyl-[acp]. (3R)-3-Hydroxypalmitoyl-[acyl-carrier protein] <=> trans-Hexadec-2-enoyl-[acp] + H2O (R04544, EC 2.3.1.85, 4.2.1.-). Catalysed by fatty acid synthase, animal type: FASN; 3-hydroxyacyl-thioester dehydratase, animal type: HTD2.
(28) trans-Hexadec-2-enoyl-[acp] => Hexadecanoyl-[acp]. Hexadecanoyl-[acp] + NADP+ <=> trans-Hexadec-2-enoyl-[acp] + NADPH + H+ (R04970, EC 2.3.1.85, 1.3.1.-). Catalysed by fatty acid synthase, animal type: FASN; mitochondrial enoyl-[acyl-carrier protein] reductase / trans-2-enoyl-CoA reductase: MECR.

beta-Oxidation (module M00087, complete in this genome)
(1) Palmitoyl-CoA => trans-Hexadec-2-enoyl-CoA. Palmitoyl-CoA + FAD <=> trans-Hexadec-2-enoyl-CoA + FADH2 (R01279, EC 1.3.3.6, 1.3.8.7, 1.3.8.8, 1.3.8.9). Catalysed by acyl-CoA oxidase: ACOX3 (101519244), ACOX1 (101528083); acyl-CoA dehydrogenase: ACADM (101518978); long-chain-acyl-CoA dehydrogenase: ACADL (101528752); very long chain acyl-CoA dehydrogenase: ACADVL (101517023).
(2) trans-Hexadec-2-enoyl-CoA <=> (S)-3-Hydroxyhexadecanoyl-CoA. (S)-3-Hydroxyhexadecanoyl-CoA <=> trans-Hexadec-2-enoyl-CoA + H2O (R04738, EC 4.2.1.17). Catalysed by enoyl-CoA hydratase: ECHS1 (101523664); enoyl-CoA hydratase / 3-hydroxyacyl-CoA dehydrogenase / 3,2-trans-enoyl-CoA isomerase: EHHADH (101522356); enoyl-CoA hydratase / long-chain 3-hydroxyacyl-CoA dehydrogenase: HADHA (101531960).
(3) (S)-3-Hydroxyhexadecanoyl-CoA <=> 3-Oxopalmitoyl-CoA. (S)-3-Hydroxyhexadecanoyl-CoA + NAD+ <=> 3-Oxopalmitoyl-CoA + NADH + H+ (R04737, EC 1.1.1.211, 1.1.1.35). Catalysed by 3-hydroxyacyl-CoA dehydrogenase: HADH (101535877); enoyl-CoA hydratase / 3-hydroxyacyl-CoA dehydrogenase / 3,2-trans-enoyl-CoA isomerase: EHHADH; enoyl-CoA hydratase / long-chain 3-hydroxyacyl-CoA dehydrogenase: HADHA.
(4) 3-Oxopalmitoyl-CoA <=> Tetradecanoyl-CoA + Acetyl-CoA. Tetradecanoyl-CoA + Acetyl-CoA <=> CoA + 3-Oxopalmitoyl-CoA (R03991, EC 2.3.1.16). Catalysed by acetyl-CoA acyltransferase 2: ACAA2 (101529594); acetyl-CoA acyltransferase: HADHB (101532201); acetyl-CoA acyltransferase 1: ACAA1 (101536593).
(5) Tetradecanoyl-CoA => trans-Tetradec-2-enoyl-CoA. Tetradecanoyl-CoA + FAD <=> trans-Tetradec-2-enoyl-CoA + FADH2 (R03990, EC 1.3.3.6, 1.3.8.7, 1.3.8.8, 1.3.8.9). Catalysed by acyl-CoA oxidase: ACOX3, ACOX1; acyl-CoA dehydrogenase: ACADM; long-chain-acyl-CoA dehydrogenase: ACADL; very long chain acyl-CoA dehydrogenase: ACADVL.
(6) trans-Tetradec-2-enoyl-CoA <=> (S)-3-Hydroxytetradecanoyl-CoA. (S)-3-Hydroxytetradecanoyl-CoA <=> trans-Tetradec-2-enoyl-CoA + H2O (R04740, EC 4.2.1.17). Catalysed by enoyl-CoA hydratase: ECHS1; enoyl-CoA hydratase / 3-hydroxyacyl-CoA dehydrogenase / 3,2-trans-enoyl-CoA isomerase: EHHADH; enoyl-CoA hydratase / long-chain 3-hydroxyacyl-CoA dehydrogenase: HADHA.
(7) (S)-3-Hydroxytetradecanoyl-CoA <=> 3-Oxotetradecanoyl-CoA. (S)-3-Hydroxytetradecanoyl-CoA + NAD+ <=> 3-Oxotetradecanoyl-CoA + NADH (R04739, EC 1.1.1.211, 1.1.1.35). Catalysed by 3-hydroxyacyl-CoA dehydrogenase: HADH; enoyl-CoA hydratase / 3-hydroxyacyl-CoA dehydrogenase / 3,2-trans-enoyl-CoA isomerase: EHHADH; enoyl-CoA hydratase / long-chain 3-hydroxyacyl-CoA dehydrogenase: HADHA.
(8) 3-Oxotetradecanoyl-CoA <=> Lauroyl-CoA + Acetyl-CoA. Lauroyl-CoA + Acetyl-CoA <=> CoA + 3-Oxotetradecanoyl-CoA (R03858, EC 2.3.1.16). Catalysed by acetyl-CoA acyltransferase 2: ACAA2; acetyl-CoA acyltransferase: HADHB; acetyl-CoA acyltransferase 1: ACAA1.
(9) Lauroyl-CoA => 2-trans-Dodecenoyl-CoA. Lauroyl-CoA + FAD <=> 2-trans-Dodecenoyl-CoA + FADH2 (R03857, EC 1.3.3.6, 1.3.8.7, 1.3.8.8). Catalysed by acyl-CoA oxidase: ACOX3, ACOX1; acyl-CoA dehydrogenase: ACADM; long-chain-acyl-CoA dehydrogenase: ACADL.
(10) 2-trans-Dodecenoyl-CoA <=> (S)-3-Hydroxydodecanoyl-CoA. (S)-3-Hydroxydodecanoyl-CoA <=> 2-trans-Dodecenoyl-CoA + H2O (R04170, EC 4.2.1.17). Catalysed by enoyl-CoA hydratase: ECHS1; enoyl-CoA hydratase / 3-hydroxyacyl-CoA dehydrogenase / 3,2-trans-enoyl-CoA isomerase: EHHADH; enoyl-CoA hydratase / long-chain 3-hydroxyacyl-CoA dehydrogenase: HADHA.
(11) (S)-3-Hydroxydodecanoyl-CoA <=> 3-Oxododecanoyl-CoA. (S)-3-Hydroxydodecanoyl-CoA + NAD+ <=> 3-Oxododecanoyl-CoA + NADH + H+ (R04741, EC 1.1.1.211, 1.1.1.35). Catalysed by 3-hydroxyacyl-CoA dehydrogenase: HADH; enoyl-CoA hydratase / 3-hydroxyacyl-CoA dehydrogenase / 3,2-trans-enoyl-CoA isomerase: EHHADH; enoyl-CoA hydratase / long-chain 3-hydroxyacyl-CoA dehydrogenase: HADHA.
(12) 3-Oxododecanoyl-CoA <=> Decanoyl-CoA + Acetyl-CoA. Decanoyl-CoA + Acetyl-CoA <=> CoA + 3-Oxododecanoyl-CoA (R04742, EC 2.3.1.16). Catalysed by acetyl-CoA acyltransferase 2: ACAA2; acetyl-CoA acyltransferase: HADHB; acetyl-CoA acyltransferase 1: ACAA1.
(13) Decanoyl-CoA => trans-Dec-2-enoyl-CoA. Decanoyl-CoA + FAD <=> trans-Dec-2-enoyl-CoA + FADH2 (R04754, EC 1.3.3.6, 1.3.8.7, 1.3.8.8). Catalysed by acyl-CoA oxidase: ACOX3, ACOX1; acyl-CoA dehydrogenase: ACADM; long-chain-acyl-CoA dehydrogenase: ACADL.
(14) trans-Dec-2-enoyl-CoA <=> (S)-Hydroxydecanoyl-CoA. (S)-Hydroxydecanoyl-CoA <=> trans-Dec-2-enoyl-CoA + H2O (R04744, EC 4.2.1.17). Catalysed by enoyl-CoA hydratase: ECHS1; enoyl-CoA hydratase / 3-hydroxyacyl-CoA dehydrogenase / 3,2-trans-enoyl-CoA isomerase: EHHADH; enoyl-CoA hydratase / long-chain 3-hydroxyacyl-CoA dehydrogenase: HADHA.
(15) (S)-Hydroxydecanoyl-CoA <=> 3-Oxodecanoyl-CoA. (S)-Hydroxydecanoyl-CoA + NAD+ <=> 3-Oxodecanoyl-CoA + NADH + H+ (R04743, EC 1.1.1.211, 1.1.1.35). Catalysed by 3-hydroxyacyl-CoA dehydrogenase: HADH; enoyl-CoA hydratase / 3-hydroxyacyl-CoA dehydrogenase / 3,2-trans-enoyl-CoA isomerase: EHHADH; enoyl-CoA hydratase / long-chain 3-hydroxyacyl-CoA dehydrogenase: HADHA.
(16) 3-Oxodecanoyl-CoA <=> Octanoyl-CoA + Acetyl-CoA. Octanoyl-CoA + Acetyl-CoA <=> CoA + 3-Oxodecanoyl-CoA (R03778, EC 2.3.1.16). Catalysed by acetyl-CoA acyltransferase 2: ACAA2; acetyl-CoA acyltransferase: HADHB; acetyl-CoA acyltransferase 1: ACAA1.
(17) Octanoyl-CoA => trans-Oct-2-enoyl-CoA. Octanoyl-CoA + FAD <=> trans-Oct-2-enoyl-CoA + FADH2 (R03777, EC 1.3.3.6, 1.3.8.7, 1.3.8.8). Catalysed by acyl-CoA oxidase: ACOX3, ACOX1; acyl-CoA dehydrogenase: ACADM; long-chain-acyl-CoA dehydrogenase: ACADL.
(18) trans-Oct-2-enoyl-CoA <=> (S)-3-Hydroxyoctanoyl-CoA. (S)-3-Hydroxyoctanoyl-CoA <=> trans-Oct-2-enoyl-CoA + H2O (R04746, EC 4.2.1.17). Catalysed by enoyl-CoA hydratase: ECHS1; enoyl-CoA hydratase / 3-hydroxyacyl-CoA dehydrogenase / 3,2-trans-enoyl-CoA isomerase: EHHADH; enoyl-CoA hydratase / long-chain 3-hydroxyacyl-CoA dehydrogenase: HADHA.
(19) (S)-3-Hydroxyoctanoyl-CoA <=> 3-Oxooctanoyl-CoA. (S)-3-Hydroxyoctanoyl-CoA + NAD+ <=> 3-Oxooctanoyl-CoA + NADH + H+ (R04745, EC 1.1.1.211, 1.1.1.35). Catalysed by 3-hydroxyacyl-CoA dehydrogenase: HADH; enoyl-CoA hydratase / 3-hydroxyacyl-CoA dehydrogenase / 3,2-trans-enoyl-CoA isomerase: EHHADH; enoyl-CoA hydratase / long-chain 3-hydroxyacyl-CoA dehydrogenase: HADHA.
(20) 3-Oxooctanoyl-CoA <=> Hexanoyl-CoA + Acetyl-CoA. Hexanoyl-CoA + Acetyl-CoA <=> CoA + 3-Oxooctanoyl-CoA (R04747, EC 2.3.1.16). Catalysed by acetyl-CoA acyltransferase 2: ACAA2; acetyl-CoA acyltransferase: HADHB; acetyl-CoA acyltransferase 1: ACAA1.
(21) Hexanoyl-CoA => trans-Hex-2-enoyl-CoA. Hexanoyl-CoA + FAD <=> trans-Hex-2-enoyl-CoA + FADH2 (R04751, EC 1.3.3.6, 1.3.8.1, 1.3.8.5, 1.3.8.7, 1.3.8.8). Catalysed by acyl-CoA oxidase: ACOX3, ACOX1; butyryl-CoA dehydrogenase: ACADS (101525368); acyl-CoA dehydrogenase: ACADM; long-chain-acyl-CoA dehydrogenase: ACADL; short-chain 2-methylacyl-CoA dehydrogenase: ACADSB (101520488).
(22) trans-Hex-2-enoyl-CoA <=> (S)-Hydroxyhexanoyl-CoA. (S)-Hydroxyhexanoyl-CoA <=> trans-Hex-2-enoyl-CoA + H2O (R04749, EC 4.2.1.17). Catalysed by enoyl-CoA hydratase: ECHS1; enoyl-CoA hydratase / 3-hydroxyacyl-CoA dehydrogenase / 3,2-trans-enoyl-CoA isomerase: EHHADH; enoyl-CoA hydratase / long-chain 3-hydroxyacyl-CoA dehydrogenase: HADHA.
(23) (S)-Hydroxyhexanoyl-CoA <=> 3-Oxohexanoyl-CoA. (S)-Hydroxyhexanoyl-CoA + NAD+ <=> 3-Oxohexanoyl-CoA + NADH + H+ (R04748, EC 1.1.1.211, 1.1.1.35). Catalysed by 3-hydroxyacyl-CoA dehydrogenase: HADH; enoyl-CoA hydratase / 3-hydroxyacyl-CoA dehydrogenase / 3,2-trans-enoyl-CoA isomerase: EHHADH; enoyl-CoA hydratase / long-chain 3-hydroxyacyl-CoA dehydrogenase: HADHA.
(24) 3-Oxohexanoyl-CoA <=> Butanoyl-CoA + Acetyl-CoA. Acetyl-CoA + Butanoyl-CoA <=> CoA + 3-Oxohexanoyl-CoA (R01177, EC 2.3.1.16, 2.3.1.9). Catalysed by acetyl-CoA C-acetyltransferase: ACAT1 (101532131), ACAT2 (101532172); acetyl-CoA acyltransferase 2: ACAA2; acetyl-CoA acyltransferase: HADHB; acetyl-CoA acyltransferase 1: ACAA1.
